Path2Models BMID000000142186: One carbon pool by folate
Organism: Geobacillus sp. GHH01
23 reactions and 13 genes.
The model assigns no subsystems; reactions are grouped by the KEGG pathway of their KEGG reaction, so a group may be only a fragment of its pathway. Arrows are two-way because the pipeline did not curate directions.

reaction | equation | compartment | EC | gene rule | PMID
MNXR5095_i: 5,10-Methylenetetrahydrofolate:dUMP C-methyltransferase | (6R)-5,10-methylenetetrahydrofolate + dUMP <=> dTMP + dihydrofolate(2-) | intracellular | 2.1.1.45 | GHH_c18200 | -
MNXR14705_i: 5,6,7,8-tetrahydrofolate:NAD+ oxidoreductase | H(+) + NADH(2-) + dihydrofolate(2-) <=> (6S)-5,6,7,8-tetrahydrofolate + NAD(+) | intracellular | 1.5.1.3 | GHH_c18190 | -
MNXR14999_i: dihydrofolate:NAD+ oxidoreductase | H(+) + NADH(2-) + folate <=> dihydrofolate(2-) + NAD(+) | intracellular | 1.5.1.3 | GHH_c18190 | -
MNXR1561_i: 5,6,7,8-tetrahydrofolate:NADP+ oxidoreductase | H(+) + dihydrofolate(2-) + NADPH <=> NADP(+) + (6S)-5,6,7,8-tetrahydrofolate | intracellular | 1.5.1.3 | GHH_c18190 | -
MNXR2269_i: dihydrofolate:NADP+ oxidoreductase | H(+) + NADPH + folate <=> dihydrofolate(2-) + NADP(+) | intracellular | 1.5.1.3 | GHH_c18190 | -
MNXR3642_i: 5,10-methylenetetrahydrofolate:NADP+ oxidoreductase | (6R)-5,10-methylenetetrahydrofolate + NADP(+) <=> (6R)-5,10-methenyltetrahydrofolate + NADPH | intracellular | 1.5.1.5 | GHH_c24700 | -
MNXR15637_i: R04326 | H2O + N(1)-(5-phospho-D-ribosyl)glycinamide(1-) + (6R)-5,10-methenyltetrahydrofolate <=> 2 H(+) + N(2)-formyl-N(1)-(5-phospho-D-ribosyl)glycinamide(2-) + (6S)-5,6,7,8-tetrahydrofolate | intracellular | 2.1.2.2 | GHH_c03060 | -
MNXR2551_i: 10-Formyltetrahydrofolate:5'-phosphoribosylglycinamide formyltransferase | H(+) + N(2)-formyl-N(1)-(5-phospho-D-ribosyl)glycinamide(2-) + (6S)-5,6,7,8-tetrahydrofolate <=> 10-formyltetrahydrofolate(2-) + N(1)-(5-phospho-D-ribosyl)glycinamide(1-) | intracellular | 2.1.2.2 | GHH_c03060 or GHH_c03070 | -
MNXR588_i: 10-Formyltetrahydrofolate:5'-phosphoribosyl-5-amino-4-imidazolecarboxamide formyltransferase | 10-formyltetrahydrofolate(2-) + 5-amino-1-(5-phospho-D-ribosyl)imidazole-4-carboxamide(2-) <=> 5-formamido-1-(5-phospho-D-ribosyl)imidazole-4-carboxamide(2-) + (6S)-5,6,7,8-tetrahydrofolate | intracellular | 2.1.2.3 | GHH_c03070 or GHH_c03060 | -
MNXR2619_i: 5,10-Methylenetetrahydrofolate:glycine hydroxymethyltransferase | (6R)-5,10-methylenetetrahydrofolate + H2O + glycine <=> L-serine + (6S)-5,6,7,8-tetrahydrofolate | intracellular | 2.1.2.1 | GHH_c34630 or GHH_c25020 | -
MNXR55550_i: S-aminomethyldihydrolipoylprotein:(6S)-tetrahydrofolate aminomethyltransferase (ammonia-forming) | NH4(+) + dihydrolipoylprotein + (6R)-5,10-methylenetetrahydrofolate <=> (6S)-5,6,7,8-tetrahydrofolate + S(8)-aminomethyldihydrolipoylprotein | intracellular | 2.1.2.10 | GHH_c25020 or GHH_c34630 | -
MNXR3495_i: 5-Methyltetrahydrofolate:L-homocysteine S-methyltransferase | L-methionine zwitterion + (6S)-5,6,7,8-tetrahydrofolate <=> homocysteine zwitterion + 5-methyltetrahydrofolate(2-) | intracellular | 2.1.1.13, 2.1.1.14 | GHH_c06650 or GHH_c06660 | -
MNXR2317_i: 10-Formyltetrahydrofolate amidohydrolase | H2O + 10-formyltetrahydrofolate(2-) <=> H(+) + formate + (6S)-5,6,7,8-tetrahydrofolate | intracellular | 3.5.1.10 | GHH_c17720 | -
MNXR2319_i: Formate:tetrahydrofolate ligase (ADP-forming) | ATP + formate + (6S)-5,6,7,8-tetrahydrofolate <=> 10-formyltetrahydrofolate(2-) + ADP + phosphate | intracellular | 3.5.4.9, 6.3.4.3 | GHH_c03060 or GHH_c03070 | -
MNXR3641_i: 5,10-Methenyltetrahydrofolate 5-hydrolase (decyclizing) | H2O + (6R)-5,10-methenyltetrahydrofolate <=> H(+) + 10-formyltetrahydrofolate(2-) | intracellular | 3.5.4.9, 6.3.4.3 | GHH_c24700 | -
MNXR55425_i: 10-Formyltetrahydrofolate:L-methionyl-tRNA N-formyltransferase | (6S)-5,6,7,8-tetrahydrofolate + N-formylmethionyl-tRNA(fMet) <=> 10-formyltetrahydrofolate(2-) + Met-tRNA(Met) | intracellular | 2.1.2.9 | GHH_c10980 | -
MNXR14706_i: 5,6,7,8-tetrahydrofolate:NAD+ oxidoreductase | 2 H(+) + 2 NADH(2-) + folate <=> (6S)-5,6,7,8-tetrahydrofolate + 2 NAD(+) | intracellular | 1.5.1.3 | GHH_c18190 | -
MNXR3643_i: 5,10-methylenetetrahydrofolate:NAD+ oxidoreductase | (6R)-5,10-methylenetetrahydrofolate + NAD(+) <=> NADH(2-) + (6R)-5,10-methenyltetrahydrofolate | intracellular | 1.5.1.15, 1.5.1.5 | GHH_c24700 | -
MNXR55443_i: 5-Formyltetrahydrofolate cyclo-ligase (ADP-forming) | H(+) + ATP + 5-Formyltetrahydrofolate <=> H(+) + (6R)-5,10-methenyltetrahydrofolate + ADP + phosphate | intracellular | 6.3.3.2 | GHH_c25270 | -
MNXR55428_i: S-Aminomethyldihydrolipoylprotein:(6S)-tetrahydrofolate aminomethyltransferase (ammonia-forming) | H2O + (6R)-5,10-methenyltetrahydrofolate <=> H(+) + 5-Formyltetrahydrofolate | intracellular | 2.1.2.10 | GHH_c25020 | -
MNXR14707_i: 5,6,7,8-tetrahydrofolate:NADP+ oxidoreductase | 2 H(+) + 2 NADPH + folate <=> 2 NADP(+) + (6S)-5,6,7,8-tetrahydrofolate | intracellular | 1.5.1.3 | GHH_c18190 | -
MNXR32839_i: 5-Formiminotetrahydrofolate:L-glutamate N-formiminotransferase | L-glutamate + 5-formimidoyltetrahydrofolate(2-) <=> N-formimidoyl-L-glutamate(1-) + (6S)-5,6,7,8-tetrahydrofolate | intracellular | 2.1.2.5, 4.3.1.4 | GHH_c12890 | -
MNXR14750_i: 5,10-Methylenetetrahydrofolate:D-alanine 2-hydroxymethyltransferase | D-alanine zwitterion + (6R)-5,10-methylenetetrahydrofolate + H2O <=> 2-methylserine zwitterion + (6S)-5,6,7,8-tetrahydrofolate | intracellular | 2.1.2.7 | GHH_c25020 or GHH_c34630 | -